One subsystem of AGORA2 Serratia sp FGI94, a genome-scale metabolic model of Serratia sp FGI94, version 2.01: 34 reactions and 48 genes.

reaction | equation | compartment | EC | gene rule | PMID
6-phospho-beta-glucosidase | H2O + Salicin 6-phosphate => 2-(Hydroxymethyl)phenol + D-Glucose 6-phosphate | cytosol | 3.2.1.86 | Serratia_sp_FGI94__.RAST.CDS.492 or Serratia_sp_FGI94__.RAST.CDS.2912 | -
alpha-D-Glucose 6-phosphate ketol-isomerase | D-Glucose 6-phosphate <=> beta-D-glucose 6-phosphate | cytosol | 5.3.1.9 | Serratia_sp_FGI94__.RAST.CDS.4234 | -
beta-D-Glucose 6-phosphate ketol-isomerase | beta-D-glucose 6-phosphate <=> D-Fructose 6-phosphate | cytosol | 5.3.1.9 | Serratia_sp_FGI94__.RAST.CDS.4234 | -
Phosphofructokinase | ATP + D-Fructose 6-phosphate => ADP + D-Fructose 1,6-bisphosphate + H+ | cytosol | 2.7.1.11 | Serratia_sp_FGI94__.RAST.CDS.4490 | -
Fructose-Bisphosphate Aldolase | D-Fructose 1,6-bisphosphate <=> Dihydroxyacetone phosphate + Glyceraldehyde 3-phosphate | cytosol | 4.1.2.13 | Serratia_sp_FGI94__.RAST.CDS.3678 or Serratia_sp_FGI94__.RAST.CDS.3333 | -
Triose-Phosphate Isomerase | Dihydroxyacetone phosphate <=> Glyceraldehyde 3-phosphate | cytosol | 5.3.1.1 | Serratia_sp_FGI94__.RAST.CDS.4387 or Serratia_sp_FGI94__.RAST.CDS.4488 | -
Glyceraldehyde-3-Phosphate Dehydrogenase | Glyceraldehyde 3-phosphate + NAD+ + phosphate <=> 3-Phospho-D-glyceroyl phosphate + H+ + NADH | cytosol | 1.2.1.12, 1.2.1.59 | Serratia_sp_FGI94__.RAST.CDS.2302 or Serratia_sp_FGI94__.RAST.CDS.2461 | -
Acylphosphatase | 3-Phospho-D-glyceroyl phosphate + H2O => 3-Phospho-D-glycerate + H+ + phosphate | cytosol | 3.6.1.7 | Serratia_sp_FGI94__.RAST.CDS.1650 | -
Phosphoglycerate Kinase | 3-Phospho-D-glycerate + ATP <=> 3-Phospho-D-glyceroyl phosphate + ADP | cytosol | 2.7.2.3 | Serratia_sp_FGI94__.RAST.CDS.3679 | -
Phosphoglycerate Mutase | D-Glycerate 2-phosphate <=> 3-Phospho-D-glycerate | cytosol | 5.4.2.1, 5.4.2.11, 5.4.2.12 | (Serratia_sp_FGI94__.RAST.CDS.495 or Serratia_sp_FGI94__.RAST.CDS.610 or Serratia_sp_FGI94__.RAST.CDS.1180) or Serratia_sp_FGI94__.RAST.CDS.4502 | -
Fructose-Bisphosphatase | D-Fructose 1,6-bisphosphate + H2O => D-Fructose 6-phosphate + phosphate | cytosol | 3.1.3.11 | Serratia_sp_FGI94__.RAST.CDS.4483 or Serratia_sp_FGI94__.RAST.CDS.344 | -
Glucose-6-Phosphate Isomerase | D-Glucose 6-phosphate <=> D-Fructose 6-phosphate | cytosol | 5.3.1.9 | Serratia_sp_FGI94__.RAST.CDS.4234 | -
Phosphoglucomutase | D-Glucose 1-phosphate <=> D-Glucose 6-phosphate | cytosol | 5.4.2.2, 5.4.2.5, 5.4.2.8 | Serratia_sp_FGI94__.RAST.CDS.1132 | -
Salicin 6 phosphate glucohydrolase | H2O + Salicin 6-phosphate => 2-(Hydroxymethyl)phenol + beta-D-glucose 6-phosphate | cytosol | 3.2.1.86 | Serratia_sp_FGI94__.RAST.CDS.3880 or (Serratia_sp_FGI94__.RAST.CDS.492 or Serratia_sp_FGI94__.RAST.CDS.2912) | -
Arbutin 6-phosphate glucohydrolase | Arbutin 6-phosphate + H2O => D-Glucose 6-phosphate + Hydroquinone | cytosol | 3.2.1.86 | Serratia_sp_FGI94__.RAST.CDS.2912 or Serratia_sp_FGI94__.RAST.CDS.492 | -
Arbutin 6-phosphate glucohydrolase | Arbutin 6-phosphate + H2O => beta-D-glucose 6-phosphate + Hydroquinone | cytosol | 3.2.1.86 | Serratia_sp_FGI94__.RAST.CDS.3880 or (Serratia_sp_FGI94__.RAST.CDS.492 or Serratia_sp_FGI94__.RAST.CDS.2912) | -
alcohol dehydrogenase (ethanol) | Ethanol + NAD+ <=> Acetaldehyde + H+ + NADH | cytosol | 1.1.1.1, 1.1.1.71 | Serratia_sp_FGI94__.RAST.CDS.4239 or Serratia_sp_FGI94__.RAST.CDS.4233 or Serratia_sp_FGI94__.RAST.CDS.1311 or Serratia_sp_FGI94__.RAST.CDS.537 or Serratia_sp_FGI94__.RAST.CDS.2438 or Serratia_sp_FGI94__.RAST.CDS.3406 or Serratia_sp_FGI94__.RAST.CDS.2271 or Serratia_sp_FGI94__.RAST.CDS.3973 or Serratia_sp_FGI94__.RAST.CDS.427 or Serratia_sp_FGI94__.RAST.CDS.4197 | -
Aldehyde Dehydrogenase (Acetaldehyde, NAD) | Acetaldehyde + H2O + NAD+ => Acetate + 2 H+ + NADH | cytosol | 1.2.1.3, 1.2.1.5 | Serratia_sp_FGI94__.RAST.CDS.1270 or Serratia_sp_FGI94__.RAST.CDS.1774 or Serratia_sp_FGI94__.RAST.CDS.3690 or Serratia_sp_FGI94__.RAST.CDS.2027 | -
Acetyl Coenzyme A Synthetase | Acetate + ATP + CoA => Acetyl-CoA + AMP + Diphosphate | cytosol | 6.2.1.1 | Serratia_sp_FGI94__.RAST.CDS.258 | -
pyruvate dehydrogenase (dihydrolipoamide) reversible | S-Acetyldihydrolipoamide + CoA <=> Acetyl-CoA + dihydrolipoamide | cytosol | 2.3.1.12 | Serratia_sp_FGI94__.RAST.CDS.3761 | -
pyruvate dehydrogenase (dihydrolipoamide dehydrogenase) | dihydrolipoamide + NAD+ => H+ + lipoamide + NADH | cytosol | 1.8.1.4 | Serratia_sp_FGI94__.RAST.CDS.3760 | -
Thiamin diphosphate carboxylase | Acetaldehyde + Thiamine diphosphate <=> Hydroxy ethyl Thiamin diphosphate | cytosol | - | Serratia_sp_FGI94__.RAST.CDS.908 or Serratia_sp_FGI94__.RAST.CDS.3200 | -
6-phospho-beta-glucosidase | 6-Phospho-beta-D-glucosyl-(1,4)-D-glucose + H2O => D-Glucose 6-phosphate + D-glucose | cytosol | 3.2.1.86 | Serratia_sp_FGI94__.RAST.CDS.492 or Serratia_sp_FGI94__.RAST.CDS.2912 | -
Glucose-1-phosphatase | D-Glucose 1-phosphate + H2O <=> D-glucose + phosphate | cytosol | 3.1.3.10 | Serratia_sp_FGI94__.RAST.CDS.2923 | -
aldose 1-epimerase (glucose), reversible | beta D-glucose <=> D-glucose | cytosol | 5.1.3.3 | Serratia_sp_FGI94__.RAST.CDS.1182 | -
Hexokinase (D-Glucose:ATP) | ATP + D-glucose => ADP + D-Glucose 6-phosphate + H+ | cytosol | 2.7.1.1, 2.7.1.2 | Serratia_sp_FGI94__.RAST.CDS.3196 | -
Enolase | D-Glycerate 2-phosphate <=> H2O + Phosphoenolpyruvate | cytosol | 4.2.1.11 | Serratia_sp_FGI94__.RAST.CDS.737 | -
Pyruvate Kinase | ADP + H+ + Phosphoenolpyruvate => ATP + Pyruvate | cytosol | 2.7.1.40 | Serratia_sp_FGI94__.RAST.CDS.2018 or Serratia_sp_FGI94__.RAST.CDS.2503 | -
L-Lactate Dehydrogenase | L-lactate + NAD+ <=> H+ + NADH + Pyruvate | cytosol | 1.1.1.27 | Serratia_sp_FGI94__.RAST.CDS.3630 | -
phosphoenolpyruvate synthase | ATP + H2O + Pyruvate => AMP + 2 H+ + Phosphoenolpyruvate + phosphate | cytosol | 2.7.9.2 | Serratia_sp_FGI94__.RAST.CDS.2004 | -
fructose-1-phosphate kinase | ATP + D-Fructose 1-phosphate => ADP + D-Fructose 1,6-bisphosphate + H+ | cytosol | 2.7.1.56 | Serratia_sp_FGI94__.RAST.CDS.2987 and unknown gene | -
ATPD-glucose 6-phosphotransferase | ATP + beta D-glucose => ADP + beta-D-glucose 6-phosphate + H+ | cytosol | 2.7.1.1 | Serratia_sp_FGI94__.RAST.CDS.3196 | -
Phosphofructokinase | ATP + D-Tagatose 6-phosphate => ADP + H+ + D-Tagatose 1,6-biphosphate | cytosol | 2.7.1.11 | (Serratia_sp_FGI94__.RAST.CDS.2987 and unknown gene) or Serratia_sp_FGI94__.RAST.CDS.4490 | -
D-Glyceraldehyde:NAD+ Oxidoreductase Ec:1.2.1.3 | D-Glyceraldehyde + H2O + NAD+ <=> D-glycerate + 2 H+ + NADH | cytosol | 1.2.1.3 | Serratia_sp_FGI94__.RAST.CDS.2027 or Serratia_sp_FGI94__.RAST.CDS.3690 or Serratia_sp_FGI94__.RAST.CDS.1774 or Serratia_sp_FGI94__.RAST.CDS.1270 | -

Genes: Serratia_sp_FGI94__.RAST.CDS.492, Serratia_sp_FGI94__.RAST.CDS.2912, Serratia_sp_FGI94__.RAST.CDS.3880, Serratia_sp_FGI94__.RAST.CDS.258, Serratia_sp_FGI94__.RAST.CDS.1650, Serratia_sp_FGI94__.RAST.CDS.4239, Serratia_sp_FGI94__.RAST.CDS.4233, Serratia_sp_FGI94__.RAST.CDS.1311, Serratia_sp_FGI94__.RAST.CDS.537, Serratia_sp_FGI94__.RAST.CDS.2438, Serratia_sp_FGI94__.RAST.CDS.3406, Serratia_sp_FGI94__.RAST.CDS.2271, Serratia_sp_FGI94__.RAST.CDS.3973, Serratia_sp_FGI94__.RAST.CDS.427, Serratia_sp_FGI94__.RAST.CDS.4197, Serratia_sp_FGI94__.RAST.CDS.1270, Serratia_sp_FGI94__.RAST.CDS.1774, Serratia_sp_FGI94__.RAST.CDS.3690, Serratia_sp_FGI94__.RAST.CDS.2027, Serratia_sp_FGI94__.RAST.CDS.737, Serratia_sp_FGI94__.RAST.CDS.3678, Serratia_sp_FGI94__.RAST.CDS.3333, Serratia_sp_FGI94__.RAST.CDS.4483, Serratia_sp_FGI94__.RAST.CDS.344, Serratia_sp_FGI94__.RAST.CDS.2987, Serratia_sp_FGI94__.RAST.CDS.2923, Serratia_sp_FGI94__.RAST.CDS.4234, Serratia_sp_FGI94__.RAST.CDS.1182, Serratia_sp_FGI94__.RAST.CDS.2302, Serratia_sp_FGI94__.RAST.CDS.2461, Serratia_sp_FGI94__.RAST.CDS.3196, Serratia_sp_FGI94__.RAST.CDS.3630, Serratia_sp_FGI94__.RAST.CDS.3761, Serratia_sp_FGI94__.RAST.CDS.3760, Serratia_sp_FGI94__.RAST.CDS.4490, Serratia_sp_FGI94__.RAST.CDS.3679, Serratia_sp_FGI94__.RAST.CDS.495, Serratia_sp_FGI94__.RAST.CDS.610, Serratia_sp_FGI94__.RAST.CDS.1180, Serratia_sp_FGI94__.RAST.CDS.4502, Serratia_sp_FGI94__.RAST.CDS.1132, Serratia_sp_FGI94__.RAST.CDS.2004, Serratia_sp_FGI94__.RAST.CDS.2018, Serratia_sp_FGI94__.RAST.CDS.2503, Serratia_sp_FGI94__.RAST.CDS.908, Serratia_sp_FGI94__.RAST.CDS.3200, Serratia_sp_FGI94__.RAST.CDS.4387, Serratia_sp_FGI94__.RAST.CDS.4488

Subsystem: Glycolysis/gluconeogenesis